Transport reactions in Homo sapiens (part 18 of 21)
Subsystem of blankName (saracardoso/Metabolic_Models), a genome-scale metabolic model of Homo sapiens. It holds 4034 reactions and 586 genes.

3536. Adenosine Transport Cnt3
   adenosine [extracellular] + H+ [extracellular] → adenosine [cytosol] + H+ [cytosol]
   Genes: SLC29A4 or SLC28A3 Closed in the default model.

3537. MAR05042
   inosine [cytosol] → inosine [extracellular]
   Genes: SLC29A1 or SLC29A2
   Evidence: PMID 12838422, 12006583, 14747464, 16595656, 17187757, 17279066, 7479738 Closed in the default model.

3538. MAR06353
   inosine [extracellular] + Na+ [extracellular] → inosine [cytosol] + Na+ [cytosol]
   Genes: SLC28A2 or SLC28A3
   Evidence: PMID 12856181, 10772724 Closed in the default model.

3539. Inosine Transport in via Proton Symport, Reversible
   H+ [extracellular] + inosine [extracellular] ⇌ H+ [cytosol] + inosine [cytosol]
   Genes: SLC28A3

3540. MAR06357
   inosine [extracellular] + 2 Na+ [extracellular] → inosine [cytosol] + 2 Na+ [cytosol]
   Genes: SLC28A3
   Evidence: PMID 12856181

3541. MAR04861
   inositol [cytosol] ⇌ inositol [extracellular]
   Genes: SLC2A13
   Evidence: PMID 10785372, 1313850, 1992775, 3085711, 7822436, 8240303

3542. MAR08911
   inositol [extracellular] + Na+ [extracellular] → inositol [cytosol] + Na+ [cytosol]
   Genes: SLC5A3 Closed in the default model.

3543. MAR04860
   inositol [cytosol] → inositol [endoplasmic reticulum]
   Evidence: PMID 10785372, 1313850, 1992775, 3085711, 7822436, 8240303

3544. MAR08912
   inositol [extracellular] + 2 Na+ [extracellular] → inositol [cytosol] + 2 Na+ [cytosol]
   Genes: SLC5A11 or SLC5A3 Closed in the default model.

3545. MAR09611
   H+ [extracellular] + inositol [extracellular] → H+ [cytosol] + inositol [cytosol]
   Genes: SLC2A13

3546. MAR04958
   ribose [cytosol] ⇌ ribose [extracellular]
   Evidence: PMID 15234337

3547. Ribose Transport in via Proton Symporter
   H+ [extracellular] + ribose [extracellular] → H+ [cytosol] + ribose [cytosol]
   Evidence: PMID 15234337 Closed in the default model.

3548. MAR04983
   Na+ [extracellular] + thymidine [extracellular] → Na+ [cytosol] + thymidine [cytosol]
   Genes: SLC28A1
   Evidence: PMID 12856181, 10772724 Closed in the default model.

3549. MAR05034
   thymidine [cytosol] → thymidine [extracellular]
   Genes: SLC29A1 or SLC29A2
   Evidence: PMID 12838422, 12006583, 14747464, 16595656, 17187757, 17279066, 7479738 Closed in the default model.

3550. MAR06356
   2 Na+ [extracellular] + thymidine [extracellular] → 2 Na+ [cytosol] + thymidine [cytosol]
   Genes: SLC28A3
   Evidence: PMID 12856181

3551. MAR05033
   thymidine [cytosol] ⇌ thymidine [mitochondria]
   Genes: SLC29A1
   Evidence: PMID 12838422, 12006583, 14747464, 16595656, 17187757, 17279066, 7479738

3552. MAR07726
   thymidine [cytosol] ⇌ thymidine [lysosome]
   Genes: SLC29A3

3553. Thymidine Transport in via Proton Symport Reversible
   H+ [extracellular] + thymidine [extracellular] ⇌ H+ [cytosol] + thymidine [cytosol]
   Genes: SLC28A3

3554. MAR04989
   nicotinate [cytosol] → nicotinate [extracellular]
   Evidence: PMID 17928533 Closed in the default model.

3555. Transport of Nicotinate
   H+ [extracellular] + nicotinate [extracellular] → H+ [cytosol] + nicotinate [cytosol]
   Genes: SLC22A13
   Evidence: PMID 18411268, 15728713 Closed in the default model.

3556. Nicotinate Transport by Smct1
   Na+ [extracellular] + nicotinate [extracellular] ⇌ Na+ [cytosol] + nicotinate [cytosol]
   Genes: SLC5A8

3557. MAR04992
   creatine [cytosol] ⇌ creatine [extracellular]
   Genes: SLC6A8
   Evidence: PMID 11165387, 12110547, 12145274, 15918910, 3896131, 9386672

3558. MAR08429
   creatine [extracellular] + 2 Na+ [extracellular] → creatine [cytosol] + 2 Na+ [cytosol]
   Genes: SLC6A8 Closed in the default model.

3559. MAR08428
   creatine [cytosol] → creatine [mitochondria] Closed in the default model.

3560. MAR05003
   cytidine [cytosol] → cytidine [extracellular]
   Genes: SLC29A1 or SLC29A2
   Evidence: PMID 12838422, 12006583, 14747464, 16595656, 17187757, 17279066, 7479738 Closed in the default model.

3561. MAR05038
   cytidine [extracellular] + Na+ [extracellular] → cytidine [cytosol] + Na+ [cytosol]
   Genes: SLC28A1
   Evidence: PMID 12856181, 10772724 Closed in the default model.

3562. MAR07723
   cytidine [cytosol] ⇌ cytidine [mitochondria]
   Genes: SLC29A1

3563. MAR08447
   cytidine [cytosol] → cytidine [nucleus] Closed in the default model.

3564. MAR07722
   cytidine [cytosol] ⇌ cytidine [lysosome]
   Genes: SLC29A3

3565. Cytidine Transport in via Proton Symport, Reversible
   cytidine [extracellular] + H+ [extracellular] ⇌ cytidine [cytosol] + H+ [cytosol]
   Genes: SLC28A3

3566. MAR06361
   cytidine [extracellular] + 2 Na+ [extracellular] → cytidine [cytosol] + 2 Na+ [cytosol]
   Genes: SLC28A3
   Evidence: PMID 12856181

3567. MAR05008
   deoxyuridine [cytosol] ⇌ deoxyuridine [extracellular]
   Genes: SLC29A1 or SLC29A2
   Evidence: PMID 12838422, 12006583, 14747464, 16595656, 17187757, 17279066, 7479738

3568. MAR06352
   deoxyuridine [extracellular] + Na+ [extracellular] → deoxyuridine [cytosol] + Na+ [cytosol]
   Genes: SLC28A2 or SLC28A1 or SLC28A3
   Evidence: PMID 12856181, 10772724 Closed in the default model.

3569. MAR08868
   deoxyuridine [cytosol] → deoxyuridine [nucleus] Closed in the default model.

3570. MAR06362
   deoxyuridine [extracellular] + 2 Na+ [extracellular] → deoxyuridine [cytosol] + 2 Na+ [cytosol]
   Genes: SLC28A3
   Evidence: PMID 12856181

3571. MAR05013
   spermine [cytosol] → spermine [extracellular]
   Genes: SLC22A1
   Evidence: PMID 1526979 Closed in the default model.

3572. Spermine Transport via Proton Antiport
   H+ [cytosol] + spermine [extracellular] ⇌ H+ [extracellular] + spermine [cytosol]
   Evidence: PMID 21749716

3573. MAR05021
   ascorbate [extracellular] + Na+ [extracellular] → ascorbate [cytosol] + Na+ [cytosol]
   Genes: SLC23A2 or SLC23A1
   Evidence: PMID 14977409 Closed in the default model.

3574. MAR08618
   ascorbate [cytosol] → ascorbate [extracellular] Closed in the default model.

3575. MAR06275
   ascorbate [extracellular] + 2 Na+ [extracellular] → ascorbate [cytosol] + 2 Na+ [cytosol]
   Genes: SLC23A2 or SLC23A1
   Evidence: PMID 12845532 Closed in the default model.

3576. Transport of L-Ascorbate by Svct1 Or Svct2 Transporter
   ascorbate [extracellular] + ATP [cytosol] + H2O [cytosol] + 2 Na+ [extracellular] → ADP [cytosol] + ascorbate [cytosol] + H+ [cytosol] + 2 Na+ [cytosol] + Pi [cytosol]
   Genes: SLC23A2 or SLC23A1
   Evidence: PMID 18094143, 11396616, 17222174 Closed in the default model.

3577. MAR05035
   uridine [cytosol] → uridine [extracellular]
   Genes: SLC29A1 or SLC29A2
   Evidence: PMID 12838422, 12006583, 14747464, 16595656, 17187757, 17279066, 7479738 Closed in the default model.

3578. MAR06351
   Na+ [extracellular] + uridine [extracellular] → Na+ [cytosol] + uridine [cytosol]
   Genes: SLC28A2 or SLC28A1
   Evidence: PMID 12856181, 10772724 Closed in the default model.

3579. MAR07719
   uridine [cytosol] ⇌ uridine [mitochondria]
   Genes: SLC29A1

3580. MAR08862
   uridine [cytosol] → uridine [nucleus] Closed in the default model.

3581. MAR07718
   uridine [cytosol] ⇌ uridine [lysosome]
   Genes: SLC29A3

3582. Uridine Transport in via Proton Symport Reversible
   H+ [extracellular] + uridine [extracellular] ⇌ H+ [cytosol] + uridine [cytosol]
   Genes: SLC28A3

3583. MAR06358
   2 Na+ [extracellular] + uridine [extracellular] → 2 Na+ [cytosol] + uridine [cytosol]
   Genes: SLC28A3
   Evidence: PMID 12856181

3584. MAR05039
   deoxyadenosine [extracellular] + Na+ [extracellular] → deoxyadenosine [cytosol] + Na+ [cytosol]
   Genes: SLC28A1
   Evidence: PMID 12856181, 10772724 Closed in the default model.

3585. MAR06367
   deoxyadenosine [cytosol] ⇌ deoxyadenosine [extracellular]
   Genes: SLC29A1 or SLC29A2
   Evidence: PMID 12838422, 12006583, 14747464, 16595656, 17187757, 17279066, 7479738

3586. MAR06363
   deoxyadenosine [extracellular] + 2 Na+ [extracellular] → deoxyadenosine [cytosol] + 2 Na+ [cytosol]
   Genes: SLC28A3
   Evidence: PMID 12856181

3587. MAR05040
   deoxycytidine [extracellular] + Na+ [extracellular] → deoxycytidine [cytosol] + Na+ [cytosol]
   Genes: SLC28A1
   Evidence: PMID 12856181, 10772724 Closed in the default model.

3588. MAR06368
   deoxycytidine [cytosol] → deoxycytidine [extracellular]
   Genes: SLC29A1 or SLC29A2
   Evidence: PMID 12838422, 12006583, 14747464, 16595656, 17187757, 17279066, 7479738 Closed in the default model.

3589. MAR06364
   deoxycytidine [extracellular] + 2 Na+ [extracellular] → deoxycytidine [cytosol] + 2 Na+ [cytosol]
   Genes: SLC28A3
   Evidence: PMID 12856181

3590. MAR08475
   deoxycytidine [cytosol] ⇌ deoxycytidine [mitochondria]
   Genes: SLC29A1 or SLC29A2
   Evidence: PMID 12838422, 12006583, 14747464, 16595656, 17187757, 17279066, 7479738

3591. MAR08476
   deoxycytidine [cytosol] ⇌ deoxycytidine [nucleus]
   Genes: SLC29A1 or SLC29A2
   Evidence: PMID 12838422, 12006583, 14747464, 16595656, 17187757, 17279066, 7479738

3592. MAR05041
   deoxyguanosine [extracellular] + Na+ [extracellular] → deoxyguanosine [cytosol] + Na+ [cytosol]
   Genes: SLC28A2
   Evidence: PMID 12856181, 10772724 Closed in the default model.

3593. MAR06366
   deoxyguanosine [cytosol] → deoxyguanosine [extracellular]
   Genes: SLC29A1 or SLC29A2
   Evidence: PMID 12838422, 12006583, 14747464, 16595656, 17187757, 17279066, 7479738 Closed in the default model.

3594. MAR06359
   deoxyguanosine [extracellular] + 2 Na+ [extracellular] → deoxyguanosine [cytosol] + 2 Na+ [cytosol]
   Genes: SLC28A3
   Evidence: PMID 12856181

3595. MAR04997
   deoxyguanosine [cytosol] → deoxyguanosine [mitochondria]
   Genes: SLC29A1 or SLC29A2
   Evidence: PMID 12006583, 16595656, 17187757, 3566277

3596. MAR05444
   ATP [cytosol] + H2O [cytosol] + S-glutathionyl-2-4-dinitrobenzene [cytosol] → ADP [cytosol] + H+ [cytosol] + Pi [cytosol] + S-glutathionyl-2-4-dinitrobenzene [extracellular]
   Genes: ABCC5 Closed in the default model.

3597. MAR05445
   ATP [cytosol] + H2O [cytosol] + S-glutathionyl-ethacrynic acid [cytosol] → ADP [cytosol] + H+ [cytosol] + Pi [cytosol] + S-glutathionyl-ethacrynic acid [extracellular]
   Genes: ABCC5 Closed in the default model.

3598. MAR05987
   Fe2+ [extracellular] + H+ [extracellular] → Fe2+ [cytosol] + H+ [cytosol]
   Genes: SLC11A1 or SLC11A2 or SLC40A1
   Evidence: PMID 14530970

3599. MAR09197
   Fe2+ [cytosol] → Fe2+ [extracellular]
   Genes: SLC40A1

3600. MAR05420
   Fe2+ [cytosol] → Fe2+ [mitochondria]
   Genes: SLC25A37 or SLC25A28

3601. Transport of Iron (Fe2+), Mitochondrial
   Fe2+ [cytosol] + H+ [inner mitochondria] → Fe2+ [mitochondria] + H+ [mitochondria]
   Evidence: PMID 10383398, 12755454 Closed in the default model.

3602. MAR05989
   H+ [extracellular] + zinc [extracellular] → H+ [cytosol] + zinc [cytosol]
   Genes: SLC7A6 or SLC39A14 or SLC11A2 or SLC39A8 or SLC39A5 or SLC39A6 or SLC39A3 or SLC39A1 or SLC39A4 or SLC39A2 or SLC39A10
   Evidence: PMID 14530970 Closed in the default model.

3603. MAR06370
   zinc [cytosol] → zinc [extracellular]
   Genes: SLC30A1
   Evidence: PMID 12748859 Closed in the default model.

3604. MAR06059
   H+ [extracellular] + thiamin [extracellular] → H+ [cytosol] + thiamin [cytosol]
   Genes: SLC19A2 or SLC19A3
   Evidence: PMID 14770311

3605. Transport of Thiamine
   ATP [cytosol] + H2O [cytosol] + thiamin [cytosol] → ADP [cytosol] + H+ [cytosol] + Pi [cytosol] + thiamin [extracellular]
   Evidence: PMID 10964259, 8254515 Closed in the default model.

3606. Thiamine Transprot (Passive - Red Blood Cell)
   thiamin [extracellular] → thiamin [cytosol]
   Evidence: PMID 21749716 Closed in the default model.

3607. Thiamine Transport in via Proton Antiport
   H+ [cytosol] + thiamin [extracellular] → H+ [extracellular] + thiamin [cytosol]
   Genes: SLC19A2 or SLC19A3 Closed in the default model.

3608. MAR06109
   bilirubin [extracellular] + HCO3- [cytosol] + S-glutathionyl-2-4-dinitrobenzene [cytosol] → bilirubin [cytosol] + HCO3- [extracellular] + S-glutathionyl-2-4-dinitrobenzene [extracellular]
   Genes: SLCO1A2 and SLCO1B3
   Evidence: PMID 14579113, 11076396 Closed in the default model.

3609. MAR06110
   bilirubin [extracellular] + HCO3- [cytosol] + S-glutathionyl-ethacrynic acid [cytosol] → bilirubin [cytosol] + HCO3- [extracellular] + S-glutathionyl-ethacrynic acid [extracellular]
   Genes: SLCO1A2 and SLCO1B3
   Evidence: PMID 14579113, 11076396 Closed in the default model.

3610. MAR06185
   HCO3- [cytosol] + prostaglandin D2 [extracellular] + S-glutathionyl-2-4-dinitrobenzene [cytosol] → HCO3- [extracellular] + prostaglandin D2 [cytosol] + S-glutathionyl-2-4-dinitrobenzene [extracellular]
   Genes: SLCO1B1
   Evidence: PMID 14579113, 11076396 Closed in the default model.

3611. MAR06186
   HCO3- [cytosol] + prostaglandin D2 [extracellular] + S-glutathionyl-ethacrynic acid [cytosol] → HCO3- [extracellular] + prostaglandin D2 [cytosol] + S-glutathionyl-ethacrynic acid [extracellular]
   Genes: SLCO1B1
   Evidence: PMID 14579113, 11076396 Closed in the default model.

3612. MAR06200
   HCO3- [cytosol] + prostaglandin F2alpha [extracellular] + S-glutathionyl-2-4-dinitrobenzene [cytosol] → HCO3- [extracellular] + prostaglandin F2alpha [cytosol] + S-glutathionyl-2-4-dinitrobenzene [extracellular]
   Genes: SLCO1B1
   Evidence: PMID 14579113, 11076396 Closed in the default model.

3613. MAR06201
   HCO3- [cytosol] + prostaglandin F2alpha [extracellular] + S-glutathionyl-ethacrynic acid [cytosol] → HCO3- [extracellular] + prostaglandin F2alpha [cytosol] + S-glutathionyl-ethacrynic acid [extracellular]
   Genes: SLCO1B1
   Evidence: PMID 14579113, 11076396 Closed in the default model.

3614. MAR06354
   deoxyinosine [extracellular] + Na+ [extracellular] → deoxyinosine [cytosol] + Na+ [cytosol]
   Genes: SLC28A2 or SLC28A3
   Evidence: PMID 12856181, 10772724 Closed in the default model.

3615. MAR06369
   deoxyinosine [cytosol] → deoxyinosine [extracellular]
   Genes: SLC29A1 or SLC29A2
   Evidence: PMID 12838422, 12006583, 14747464, 16595656, 17187757, 17279066, 7479738 Closed in the default model.

3616. MAR06365
   deoxyinosine [extracellular] + 2 Na+ [extracellular] → deoxyinosine [cytosol] + 2 Na+ [cytosol]
   Genes: SLC28A3
   Evidence: PMID 12856181

3617. MAR06991
   nitrite [cytosol] ⇌ nitrite [extracellular]

3618. Nitrite Dioxide Transport, Assumed Diffusion
   H+ [extracellular] + nitrite [extracellular] → H+ [cytosol] + nitrite [cytosol] Closed in the default model.

3619. MAR07629, EC 3.6.3.8
   ATP [cytosol] + 2 Ca2+ [cytosol] + H2O [cytosol] → ADP [cytosol] + 2 Ca2+ [extracellular] + H+ [cytosol] + Pi [cytosol]
   Genes: ATP2C1 or ATP2B4 or ATP2C2 or ATP2B3 or ATP2B1 or ATP2A3 or ATP2B2 or ATP2A2 or ATP2A1 Closed in the default model.

3620. Na+/Ca2+-NH4+ Antiport
   Ca2+ [extracellular] + 4 Na+ [cytosol] + NH4+ [extracellular] → Ca2+ [cytosol] + 4 Na+ [extracellular] + NH4+ [cytosol]
   Genes: SLC24A1 or SLC24A2
   Evidence: PMID 10484410, 10662833, 11294880, 12379639, 14770312, 9478004 Closed in the default model.

3621. MAR07630
   Ca2+ [cytosol] + 3 Na+ [extracellular] → Ca2+ [extracellular] + 3 Na+ [cytosol]
   Genes: SLC8A3 or SLC8A2 or SLC8A1 Closed in the default model.

3622. Calcium (Ca+2) Transport via Diffusion (Extracellular to Cytosol)
   Ca2+ [extracellular] ⇌ Ca2+ [cytosol]
   Evidence: PMID 21749716

3623. MAR07631
   Ca2+ [cytosol] + K+ [cytosol] + 4 Na+ [extracellular] → Ca2+ [extracellular] + K+ [extracellular] + 4 Na+ [cytosol]
   Genes: SLC24A1 or SLC24A4 or SLC24A2 or SLC24A3 or SLC24A5 Closed in the default model.

3624. MAR07632
   Ca2+ [cytosol] + 4 Na+ [extracellular] + NH3 [cytosol] → Ca2+ [extracellular] + 4 Na+ [cytosol] + NH3 [extracellular]
   Genes: SLC24A1 or SLC24A2 Closed in the default model.

3625. Ca ATPase, EC 3.6.3.6
   ATP [cytosol] + Ca2+ [cytosol] + H2O [cytosol] → ADP [cytosol] + Ca2+ [extracellular] + H+ [extracellular] + Pi [cytosol]
   Genes: ATP2B4 or ATP2B3 or ATP2B1 or ATP2B2
   Evidence: PMID 7876199, 8396145

3626. Transport of Homocarnosine
   Ca2+ [cytosol] + H+ [extracellular] + homocarnosine [cytosol] → Ca2+ [extracellular] + H+ [cytosol] + homocarnosine [extracellular]
   Evidence: PMID 24514908 Closed in the default model.

3627. MAR07639
   D-aspartate [extracellular] + H+ [extracellular] + K+ [cytosol] + 3 Na+ [extracellular] → D-aspartate [cytosol] + H+ [cytosol] + K+ [extracellular] + 3 Na+ [cytosol]
   Genes: SLC1A3 or SLC1A6 or SLC1A1 or SLC1A2 or SLC1A7 Closed in the default model.

3628. MAR07640
   D-aspartate [cytosol] ⇌ D-aspartate [peroxisome]

3629. D-Aspartate Transport, Extracellular
   D-aspartate [cytosol] ⇌ D-aspartate [extracellular]

3630. MAR07650
   ATP [cytosol] + estradiol-17beta 3-glucuronide [cytosol] + H2O [cytosol] → ADP [cytosol] + estradiol-17beta 3-glucuronide [extracellular] + H+ [cytosol] + Pi [cytosol]
   Genes: ABCC4

3631. MAR07651
   estradiol-17beta 3-glucuronide [extracellular] + HCO3- [cytosol] → estradiol-17beta 3-glucuronide [cytosol] + HCO3- [extracellular]
   Genes: SLCO1A2 or SLCO4A1 or SLCO1B3 or SLCO1B1 or SLCO1C1 Closed in the default model.

3632. MAR07649
   estradiol-17beta 3-glucuronide [cytosol] ⇌ estradiol-17beta 3-glucuronide [endoplasmic reticulum]
   Genes: SLCO1A2 or SLCO4A1 or SLCO1B3 or SLCO1B1 or SLCO1C1

3633. 17Beta-Estradiol 3-Glucosiduronic Acid Transport by ABCa8
   ATP [cytosol] + estradiol-17beta 3-glucuronide [extracellular] + H2O [cytosol] → ADP [cytosol] + estradiol-17beta 3-glucuronide [cytosol] + H+ [cytosol] + Pi [cytosol]
   Genes: ABCA8 Closed in the default model.

3634. MAR07666
   biotin [extracellular] + H+ [extracellular] → biotin [cytosol] + H+ [cytosol]
   Genes: SLC16A1

3635. MAR07665
   biotin [cytosol] → biotin [nucleus] Closed in the default model.

3636. Release of Biotin Across the Basolatral Membrane
   biotin [cytosol] → biotin [extracellular]
   Evidence: PMID 1953660, 21749321

3637. MAR07667
   ATP [cytosol] + biotin [extracellular] + H2O [cytosol] + 2 Na+ [extracellular] → ADP [cytosol] + biotin [cytosol] + H+ [cytosol] + 2 Na+ [cytosol] + Pi [cytosol]
   Genes: SLC5A6

3638. MAR09609
   biotin [extracellular] + 2 Na+ [extracellular] → biotin [cytosol] + 2 Na+ [cytosol]
   Genes: SLC5A6

3639. Biotin Transport via Sodium Symport
   ATP [cytosol] + biotin [extracellular] + H2O [cytosol] + Na+ [extracellular] → ADP [cytosol] + biotin [cytosol] + H+ [cytosol] + Na+ [cytosol] + Pi [cytosol]
   Genes: SLC5A6
   Evidence: PMID 10329687, 10334869, 12646417, 15561972, 9516450

3640. Biotin Uptake (Antiport)
   biotin [extracellular] + H+ [cytosol] → biotin [cytosol] + H+ [extracellular]
   Genes: SLC19A3
   Evidence: PMID 14770311, 15623830 Closed in the default model.

3641. MAR08015
   vitamin D3 [cytosol] → vitamin D3 [extracellular]

3642. MAR08076
   2 HCO3- [cytosol] + Na+ [cytosol] → 2 HCO3- [extracellular] + Na+ [extracellular]
   Genes: SLC4A7 or SLC4A4 or SLC4A9 or SLC4A5 Closed in the default model.

3643. MAR08077
   3 HCO3- [cytosol] + Na+ [cytosol] → 3 HCO3- [extracellular] + Na+ [extracellular]
   Genes: SLC4A7 or SLC4A4 or SLC4A9 or SLC4A5 Closed in the default model.

3644. MAR08364
   acetone [extracellular] + H+ [extracellular] → acetone [cytosol] + H+ [cytosol]
   Genes: SLC16A7 or SLC16A3 or SLC16A1

3645. MAR08365
   acetone [cytosol] + H+ [inner mitochondria] → acetone [mitochondria] + H+ [mitochondria]
   Genes: SLC16A1

3646. Free Diffusion
   acetone [mitochondria] → acetone [extracellular]
   Evidence: PMID 4358819

3647. MAR08635
   bilirubin [extracellular] + HCO3- [cytosol] → bilirubin [cytosol] + HCO3- [extracellular]
   Genes: SLCO1B1 Closed in the default model.

3648. MAR08922
   2 ATP [cytosol] + 2 H2O [cytosol] + 3 L-metanephrine [cytosol] → 2 ADP [cytosol] + 2 H+ [cytosol] + 3 L-metanephrine [extracellular] + 2 Pi [cytosol]

3649. Transport of Metanephrine
   L-metanephrine [extracellular] → L-metanephrine [cytosol]
   Evidence: PMID 24870542 Closed in the default model.

3650. Metanephrine Secretion via Secretory Vesicle (ATP Driven), EC 1.1.1.37
   ATP [cytosol] + H2O [cytosol] + L-metanephrine [cytosol] → ADP [cytosol] + H+ [cytosol] + L-metanephrine [extracellular] + Pi [cytosol] Closed in the default model.

3651. MAR08923
   ATP [cytosol] + H2O [cytosol] + phylloquinone [extracellular] → ADP [cytosol] + H+ [cytosol] + phylloquinone [cytosol] + Pi [cytosol] Closed in the default model.

3652. Transport of Vitamin K into Lymph
   phylloquinone [cytosol] → phylloquinone [extracellular]
   Evidence: PMID 18841274 Closed in the default model.

3653. MAR08929
   D-proline [extracellular] + H+ [extracellular] → D-proline [cytosol] + H+ [cytosol]
   Genes: SLC36A1 Closed in the default model.

3654. D-Proline Transport, Extracellular
   D-proline [cytosol] → D-proline [extracellular] Closed in the default model.

3655. MAR08932
   HCO3- [cytosol] + prostaglandin D2 [extracellular] → HCO3- [extracellular] + prostaglandin D2 [cytosol]
   Genes: SLCO2A1 Closed in the default model.

3656. MAR09178
   etiocholanolone [cytosol] ⇌ etiocholanolone [extracellular]

3657. MAR09180
   D-ornithine [cytosol] → D-ornithine [extracellular] Closed in the default model.

3658. Transport of Ornithine, Extracellular Space
   D-ornithine [cytosol] + H+ [extracellular] ⇌ D-ornithine [extracellular] + H+ [cytosol]
   Evidence: PMID 12807890

3659. MAR09195
   creatinine [cytosol] ⇌ creatinine [extracellular]
   Genes: SLC22A2

3660. MAR09619
   creatinine [extracellular] + H+ [extracellular] → creatinine [cytosol] + H+ [cytosol]
   Genes: SLC47A1 or SLC47A2 Closed in the default model.

3661. MAR09649
   coproporphyrin I [cytosol] ⇌ coproporphyrin I [extracellular]

3662. Transport by OATP1B Carriers into Extracellular Space
   coproporphyrin I [extracellular] + HCO3- [cytosol] → coproporphyrin I [cytosol] + HCO3- [extracellular]
   Genes: SLCO1B3 or SLCO1B1
   Evidence: PMID 26383540 Closed in the default model.

3663. Transport by Atb Binding Cassette Transporter ABCc2 into Extracellular Space, EC 3.6.3.44
   ATP [cytosol] + coproporphyrin I [cytosol] + H2O [cytosol] → ADP [cytosol] + coproporphyrin I [extracellular] + H+ [cytosol] + Pi [cytosol]
   Genes: ABCC2
   Evidence: PMID 19656454 Closed in the default model.

3664. MAR09650
   coproporphyrin III [cytosol] ⇌ coproporphyrin III [extracellular]

3665. Transport by OATP1B Carriers into Extracellular Space, EC 3.6.3.44
   coproporphyrin III [extracellular] + HCO3- [cytosol] → coproporphyrin III [cytosol] + HCO3- [extracellular]
   Genes: SLCO1B3 or SLCO1B1 or SLCO2B1
   Evidence: PMID 26383540 Closed in the default model.

3666. Transport by Atb Binding Cassette Transporter ABCc2 into Extracellular Space
   ATP [cytosol] + coproporphyrin III [cytosol] + H2O [cytosol] → ADP [cytosol] + coproporphyrin III [extracellular] + H+ [cytosol] + Pi [cytosol]
   Genes: ABCC2 or ABCB6
   Evidence: PMID 19656454, 25573285 Closed in the default model.

3667. MAR02116
   vitamin D3 [cytosol] + H+ [inner mitochondria] → H+ [mitochondria] + vitamin D3 [mitochondria]
   Genes: FOSL1 Closed in the default model.

3668. Vitamin D3 Transport from Mitochondria
   vitamin D3 [mitochondria] → vitamin D3 [cytosol] Closed in the default model.

3669. Vitamin D3 Transport in Mitochondria
   vitamin D3 [cytosol] → vitamin D3 [mitochondria] Closed in the default model.

3670. MAR02127
   calcitriol [cytosol] ⇌ calcitriol [mitochondria]

3671. MAR02141, EC 1.14.13.126
   calcitriol + H+ + NADPH + O2 → calcitetrol + H2O + NADP+  (mitochondria)
   Genes: CYP24A1

3672. MAR04743
   5-aminolevulinate [cytosol] ⇌ 5-aminolevulinate [mitochondria]

3673. MAR06332
   ATP [mitochondria] + dADP [cytosol] → ATP [cytosol] + dADP [mitochondria]
   Genes: SLC25A19
   Evidence: PMID 14598172 Closed in the default model.

3674. MAR07804
   dADP [mitochondria] + dCDP [cytosol] → dADP [cytosol] + dCDP [mitochondria]
   Genes: SLC25A19 Closed in the default model.

3675. MAR06335
   ADP [mitochondria] + dADP [cytosol] → ADP [cytosol] + dADP [mitochondria]
   Genes: SLC25A19
   Evidence: PMID 14598172 Closed in the default model.

3676. MAR07806
   dADP [mitochondria] + dGDP [cytosol] → dADP [cytosol] + dGDP [mitochondria]
   Genes: SLC25A19 Closed in the default model.

3677. MAR07812
   dADP [cytosol] + dUDP [mitochondria] → dADP [mitochondria] + dUDP [cytosol]
   Genes: SLC25A19 Closed in the default model.

3678. MAR07831
   dADP [mitochondria] + dUTP [cytosol] → dADP [cytosol] + dUTP [mitochondria]
   Genes: SLC25A19 Closed in the default model.

3679. MAR07820
   dADP [cytosol] + dTDP [mitochondria] → dADP [mitochondria] + dTDP [cytosol]
   Genes: SLC25A19 Closed in the default model.

3680. MAR07838
   dADP [mitochondria] + dTTP [cytosol] → dADP [cytosol] + dTTP [mitochondria]
   Genes: SLC25A19 Closed in the default model.

3681. MAR07844
   dADP [mitochondria] + dCTP [cytosol] → dADP [cytosol] + dCTP [mitochondria]
   Genes: SLC25A19 Closed in the default model.

3682. MAR07847
   dADP [mitochondria] + dGTP [cytosol] → dADP [cytosol] + dGTP [mitochondria]
   Genes: SLC25A19 Closed in the default model.

3683. MAR07854
   dADP [mitochondria] + dATP [cytosol] → dADP [cytosol] + dATP [mitochondria]
   Genes: SLC25A19 Closed in the default model.

3684. MAR07808
   dTDP [cytosol] + dUDP [mitochondria] → dTDP [mitochondria] + dUDP [cytosol]
   Genes: SLC25A19 Closed in the default model.

3685. MAR07818
   dGDP [cytosol] + dTDP [mitochondria] → dGDP [mitochondria] + dTDP [cytosol]
   Genes: SLC25A19 Closed in the default model.

3686. MAR07829
   dGDP [mitochondria] + dUTP [cytosol] → dGDP [cytosol] + dUTP [mitochondria]
   Genes: SLC25A19 Closed in the default model.

3687. MAR06333
   ATP [mitochondria] + dGDP [cytosol] → ATP [cytosol] + dGDP [mitochondria]
   Genes: SLC25A19
   Evidence: PMID 14598172 Closed in the default model.

3688. MAR07837
   dGDP [mitochondria] + dTTP [cytosol] → dGDP [cytosol] + dTTP [mitochondria]
   Genes: SLC25A19 Closed in the default model.

3689. MAR06336
   ADP [mitochondria] + dGDP [cytosol] → ADP [cytosol] + dGDP [mitochondria]
   Genes: SLC25A19
   Evidence: PMID 14598172 Closed in the default model.

3690. MAR07843
   dCTP [cytosol] + dGDP [mitochondria] → dCTP [mitochondria] + dGDP [cytosol]
   Genes: SLC25A19 Closed in the default model.

3691. MAR07810
   dGDP [cytosol] + dUDP [mitochondria] → dGDP [mitochondria] + dUDP [cytosol]
   Genes: SLC25A19 Closed in the default model.

3692. MAR07851
   dGDP [mitochondria] + dGTP [cytosol] → dGDP [cytosol] + dGTP [mitochondria]
   Genes: SLC25A19 Closed in the default model.

3693. MAR07824
   dCDP [mitochondria] + dGDP [cytosol] → dCDP [cytosol] + dGDP [mitochondria]
   Genes: SLC25A19 Closed in the default model.

3694. MAR07814
   dCDP [cytosol] + dUDP [mitochondria] → dCDP [mitochondria] + dUDP [cytosol]
   Genes: SLC25A19 Closed in the default model.

3695. MAR07830
   dATP [cytosol] + dCDP [mitochondria] → dATP [mitochondria] + dCDP [cytosol]
   Genes: SLC25A19 Closed in the default model.

3696. MAR07822
   dCDP [cytosol] + dTDP [mitochondria] → dCDP [mitochondria] + dTDP [cytosol]
   Genes: SLC25A19 Closed in the default model.

3697. MAR07832
   dCDP [mitochondria] + dUTP [cytosol] → dCDP [cytosol] + dUTP [mitochondria]
   Genes: SLC25A19 Closed in the default model.

3698. MAR07825
   ADP [mitochondria] + dCDP [cytosol] → ADP [cytosol] + dCDP [mitochondria]
   Genes: SLC25A19 Closed in the default model.

3699. MAR07840
   dCDP [mitochondria] + dTTP [cytosol] → dCDP [cytosol] + dTTP [mitochondria]
   Genes: SLC25A19 Closed in the default model.

3700. MAR07826
   ATP [mitochondria] + dCDP [cytosol] → ATP [cytosol] + dCDP [mitochondria]
   Genes: SLC25A19 Closed in the default model.

3701. MAR07841
   dCDP [mitochondria] + dCTP [cytosol] → dCDP [cytosol] + dCTP [mitochondria]
   Genes: SLC25A19 Closed in the default model.

3702. MAR07852
   dCDP [mitochondria] + dGTP [cytosol] → dCDP [cytosol] + dGTP [mitochondria]
   Genes: SLC25A19 Closed in the default model.

3703. MAR07815
   ATP [mitochondria] + dTDP [cytosol] → ATP [cytosol] + dTDP [mitochondria]
   Genes: SLC25A19 Closed in the default model.

3704. MAR07827
   dTDP [mitochondria] + dUTP [cytosol] → dTDP [cytosol] + dUTP [mitochondria]
   Genes: SLC25A19

3705. MAR07816
   ADP [mitochondria] + dTDP [cytosol] → ADP [cytosol] + dTDP [mitochondria]
   Genes: SLC25A19 Closed in the default model.

3706. MAR07836
   dTDP [mitochondria] + dTTP [cytosol] → dTDP [cytosol] + dTTP [mitochondria]
   Genes: SLC25A19 Closed in the default model.

3707. MAR07856
   dTDP [cytosol] → dTDP [nucleus] Closed in the default model.

3708. MAR07848
   dATP [cytosol] + dTDP [mitochondria] → dATP [mitochondria] + dTDP [cytosol]
   Genes: SLC25A19 Closed in the default model.

3709. MAR07850
   dGTP [cytosol] + dTDP [mitochondria] → dGTP [mitochondria] + dTDP [cytosol]
   Genes: SLC25A19 Closed in the default model.

3710. MAR06334
   ATP [mitochondria] + dUDP [cytosol] → ATP [cytosol] + dUDP [mitochondria]
   Genes: SLC25A19
   Evidence: PMID 14598172 Closed in the default model.

3711. MAR07828
   dUDP [mitochondria] + dUTP [cytosol] → dUDP [cytosol] + dUTP [mitochondria]
   Genes: SLC25A19 Closed in the default model.

3712. MAR06337
   ADP [mitochondria] + dUDP [cytosol] → ADP [cytosol] + dUDP [mitochondria]
   Genes: SLC25A19
   Evidence: PMID 14598172 Closed in the default model.

3713. MAR07835
   dTTP [cytosol] + dUDP [mitochondria] → dTTP [mitochondria] + dUDP [cytosol]
   Genes: SLC25A19 Closed in the default model.

3714. MAR07858
   dUDP [cytosol] → dUDP [nucleus] Closed in the default model.

3715. MAR07839
   dATP [cytosol] + dUDP [mitochondria] → dATP [mitochondria] + dUDP [cytosol]
   Genes: SLC25A19 Closed in the default model.

3716. MAR07842
   dCTP [cytosol] + dUDP [mitochondria] → dCTP [mitochondria] + dUDP [cytosol]
   Genes: SLC25A19 Closed in the default model.

3717. MAR07849
   dGTP [cytosol] + dUDP [mitochondria] → dGTP [mitochondria] + dUDP [cytosol]
   Genes: SLC25A19 Closed in the default model.

3718. MAR07853
   dATP [cytosol] + dGDP [mitochondria] → dATP [mitochondria] + dGDP [cytosol]
   Genes: SLC25A19 Closed in the default model.

3719. MAR09179
   D-ornithine [cytosol] → D-ornithine [peroxisome] Closed in the default model.

3720. Transport of Ornithine, Peroxisomal
   D-ornithine [peroxisome] + H+ [cytosol] ⇌ D-ornithine [cytosol] + H+ [peroxisome]
   Evidence: PMID 12807890

3721. MAR05424
   N-acetylneuraminate [cytosol] ⇌ N-acetylneuraminate [nucleus]

3722. MAR08828
   PI pool [cytosol] ⇌ PI pool [nucleus]

3723. MAR08894
   GMP [cytosol] → GMP [nucleus] Closed in the default model.

3724. MAR07196
   H+ [cytosol] + N-acetylneuraminate [cytosol] ⇌ H+ [lysosome] + N-acetylneuraminate [lysosome]
   Genes: SLC17A5

3725. MAR07727
   GMP [cytosol] ⇌ GMP [lysosome]

3726. MAR07331
   GMP [cytosol] ⇌ GMP [Golgi apparatus]

3727. MAR07733
   GDP-L-fucose [cytosol] + GMP [Golgi apparatus] ⇌ GDP-L-fucose [Golgi apparatus] + GMP [cytosol]
   Genes: SLC35C1

3728. MAR00020
   cholesterol-ester pool [cytosol] → cholesterol-ester pool [endoplasmic reticulum] Closed in the default model.

3729. MAR00466
   PS-LD pool [cytosol] → PS-LD pool [endoplasmic reticulum] Closed in the default model.

3730. MAR00467
   PI pool [cytosol] → PI pool [endoplasmic reticulum] Closed in the default model.

3731. MAR01672
   7alpha-hydroxycholest-4-en-3-one [cytosol] ⇌ 7alpha-hydroxycholest-4-en-3-one [endoplasmic reticulum]
   Evidence: PMID 12543708

3732. Active Transport
   7alpha-hydroxycholest-4-en-3-one [endoplasmic reticulum] + ATP [endoplasmic reticulum] + H2O [endoplasmic reticulum] → 7alpha-hydroxycholest-4-en-3-one [cytosol] + ADP [endoplasmic reticulum] + H+ [endoplasmic reticulum] + Pi [endoplasmic reticulum]
   Evidence: PMID 12543708 Closed in the default model.

3733. Transport of 7Alpha-Hydroxycholest-4-En-3-One, Active Transport
   7alpha-hydroxycholest-4-en-3-one [cytosol] + ATP [cytosol] + H2O [cytosol] → ADP [cytosol] + H+ [cytosol] + Pi [cytosol] + 7alpha-hydroxycholest-4-en-3-one [extracellular]
   Genes: ABCB11 or ABCC3 or ABCC11
   Evidence: PMID 19498215 Closed in the default model.

3734. Transport of 7Alpha-Hydroxycholest-4-En-3-One, Sodium Symport
   7alpha-hydroxycholest-4-en-3-one [cytosol] + Na+ [cytosol] ⇌ Na+ [extracellular] + 7alpha-hydroxycholest-4-en-3-one [extracellular]
   Genes: SLC10A1
   Evidence: PMID 19498215

3735. MAR05203
   apoB100 [cytosol] → apoB100 [endoplasmic reticulum]
   Evidence: PMID 12006608 Closed in the default model.

3736. MAR05211
   apoE [cytosol] → apoE [endoplasmic reticulum]
   Evidence: PMID 12006608 Closed in the default model.

3737. MAR09177
   etiocholanolone [cytosol] ⇌ etiocholanolone [endoplasmic reticulum]

3738. Transport of 3Alpha-Hydroxy-5Beta-Androstan-17-One, Endoplasmatic Reticulum
   ATP [cytosol] + etiocholanolone [endoplasmic reticulum] + H2O [cytosol] → ADP [cytosol] + etiocholanolone [cytosol] + H+ [cytosol] + Pi [cytosol]
   Evidence: PMID 15290871 Closed in the default model.

3739. Transport of 3Alpha-Hydroxy-5Beta-Androstan-17-One, Extracellular
   ATP [cytosol] + etiocholanolone [cytosol] + H2O [cytosol] → ADP [cytosol] + etiocholanolone [extracellular] + H+ [cytosol] + Pi [cytosol]
   Genes: ABCB1
   Evidence: PMID 15290871 Closed in the default model.

3740. Transport of Pristanoyl Coenzyme A, Peroxisomal
   Pristanoyl Coenzyme A [peroxisome] ⇌ Pristanoyl Coenzyme A [cytosol]

3741. Transport of Pristanoylcoa from Cytosol to Peroxisomes.
   ATP [cytosol] + H2O [cytosol] + Pristanoyl Coenzyme A [cytosol] → ADP [cytosol] + H+ [cytosol] + Pi [cytosol] + Pristanoyl Coenzyme A [peroxisome]
   Genes: ABCD3
   Evidence: PMID 11356164

3742. Phosphatidylserine Flippase
   ATP [cytosol] + H2O [cytosol] + PS-LD pool [extracellular] → ADP [cytosol] + H+ [cytosol] + Pi [cytosol] + PS-LD pool [cytosol]
   Genes: ATP8A1 or ATP10A
   Evidence: PMID 10198212, 10856717, 11353404

3743. Phosphatidylserine Flippase
   ATP [cytosol] + H2O [cytosol] + PS-LD pool [cytosol] → ADP [cytosol] + H+ [cytosol] + Pi [cytosol] + PS-LD pool [mitochondria]
   Genes: ATP8A1 or ATP10A
   Evidence: PMID 10198212, 10856717, 11353404

3744. Transport of Phosphatidylserine, EC 2.7.8.8
   PS-LD pool [extracellular] ⇌ PS-LD pool [cytosol]

3745. Phosphatidylserine Transport by ABCa1
   ATP [cytosol] + H2O [cytosol] + PS-LD pool [cytosol] → ADP [cytosol] + H+ [cytosol] + Pi [cytosol] + PS-LD pool [extracellular]
   Genes: ABCA1 Closed in the default model.

3746. Cholesterol Ester Transporter
   cholesterol-ester pool [extracellular] ⇌ cholesterol-ester pool [cytosol]
   Evidence: PMID 12840657

3747. Transport of Cholesterol Ester
   cholesterol-ester pool [cytosol] → cholesterol-ester pool [extracellular] Closed in the default model.

3748. Free Diffusion
   HCO3- [cytosol] → HCO3- [mitochondria]
   Evidence: PMID 911815 Closed in the default model.

3749. Release of B12 by SIMPle Diffusion
   cobamide-coenzyme [cytosol] → cobamide-coenzyme [extracellular]

3750. Transport of Adenosylcobalamin into the Intestine
   cobamide-coenzyme [extracellular] → cobamide-coenzyme [cytosol]
   Genes: CUBN and CBLIF and AMN
   Evidence: PMID 19832808

3751. Transport of Glycylproline by the Apical Pept1 Amino Acid Transporters
   H+ [extracellular] + Glycylproline [extracellular] → H+ [cytosol] + Glycylproline [cytosol]
   Genes: SLC15A1
   Evidence: PMID 7858848, 14965252, 14977407, 10330047 Closed in the default model.

3752. Transport of Glycylproline
   Glycylproline [cytosol] ⇌ Glycylproline [extracellular]
   Evidence: PMID 24870542

3753. Transport of Leucylleucine by the Apical Pept1 Amino Acid Transporters
   H+ [extracellular] + Leucylleucine [extracellular] → H+ [cytosol] + Leucylleucine [cytosol]
   Genes: SLC15A1
   Evidence: PMID 7858848, 14965252, 14977407, 10330047 Closed in the default model.

3754. Transport of Leucylleucine, Reversible
   Leucylleucine [cytosol] ⇌ Leucylleucine [extracellular]
   Evidence: PMID 24870542

3755. Transport of Prolylglycine by the Apical Pept1 Amino Acid Transporters
   H+ [extracellular] + L-Prolinylglycine [extracellular] → H+ [cytosol] + L-Prolinylglycine [cytosol]
   Genes: SLC15A1
   Evidence: PMID 7858848, 14965252, 14977407, 10330047 Closed in the default model.

3756. Transport of Prolylglycine
   L-Prolinylglycine [cytosol] ⇌ L-Prolinylglycine [extracellular]
   Evidence: PMID 24870542

3757. Vitamin Transport by ABCa4
   ATP [cytosol] + H2O [cytosol] + retinal [extracellular] → ADP [cytosol] + H+ [cytosol] + Pi [cytosol] + retinal [cytosol]
   Genes: ABCA4 Closed in the default model.

3758. Transport of Retinal
   retinal [cytosol] ⇌ retinal [extracellular]
   Evidence: PMID 24870542

3759. Transport of O-Propanoylcarnitine
   Na+ [cytosol] + O-propanoylcarnitine [cytosol] → Na+ [extracellular] + O-propanoylcarnitine [extracellular]
   Genes: SLC22A5 Closed in the default model.

3760. Transport of O-Propanoylcarnitine
   O-propanoylcarnitine [extracellular] ⇌ O-propanoylcarnitine [cytosol]

3761. Transport of O-Propanoylcarnitine, Sodium Symport
   O-propanoylcarnitine [cytosol] → O-propanoylcarnitine [extracellular] Closed in the default model.

3762. Transport of 6Z,9Z-Octadecadienoylcarnitine
   (6Z,9Z)-octadecadienoylcarnitine [cytosol] + Na+ [cytosol] → Na+ [extracellular] + (6Z,9Z)-octadecadienoylcarnitine [extracellular]
   Genes: SLC22A5 Closed in the default model.

3763. Transport of 6Z,9Z-Octadecadienoylcarnitine
   (6Z,9Z)-octadecadienoylcarnitine [extracellular] ⇌ (6Z,9Z)-octadecadienoylcarnitine [cytosol]

3764. Transport of L-Oleoylcarnitine
   Na+ [cytosol] + octadecenoylcarnitine(5) [cytosol] → Na+ [extracellular] + octadecenoylcarnitine(5) [extracellular]
   Genes: SLC22A5 Closed in the default model.

3765. Transport of L-Oleoylcarnitine
   octadecenoylcarnitine(5) [extracellular] ⇌ octadecenoylcarnitine(5) [cytosol]

3766. Transport of O-Octadecanoyl-R-Carnitine
   Na+ [cytosol] + stearoylcarnitine [cytosol] → Na+ [extracellular] + stearoylcarnitine [extracellular]
   Genes: SLC22A5 Closed in the default model.

3767. Transport of O-Octadecanoyl-R-Carnitine
   stearoylcarnitine [extracellular] ⇌ stearoylcarnitine [cytosol]